Glycine, serine and threonine metabolism in Sulfurimonas denitrificans DSM 1251
Subsystem of Thiomicrospira denitrificans ATCC 33889 (ModelSEED/ProjectNotebooks), a genome-scale metabolic model of Sulfurimonas denitrificans DSM 1251. It holds 12 reactions and 13 genes.
The model file names no subsystems; reactions are grouped by the subsystem or pathway that their identifiers have in BiGG, VMH, KEGG or MetaCyc, so a group may be only a fragment of its pathway.

1. 3-Phosphoserine:2-oxoglutarate aminotransferase, EC 2.6.1.52
   phosphoserine + 2-Oxoglutarate <=> L-Glutamate + 3-Phosphonooxypyruvate  (cytosol)
   Genes: peg_95

2. 3-Phospho-D-glycerate:NAD+ 2-oxidoreductase, EC 1.1.1.95
   NAD + 3-Phosphoglycerate <=> NADH + H+ + 3-Phosphonooxypyruvate  (cytosol)
   Genes: peg_1217

3. ATP:L-aspartate 4-phosphotransferase, EC 2.7.2.4
   ATP + L-Aspartate + H+ <=> ADP + 4-Phospho-L-aspartate  (cytosol)
   Genes: peg_1178

4. L-Aspartate-4-semialdehyde:NADP+ oxidoreductase (phosphorylating), EC 1.2.1.11
   NADPH + 4-Phospho-L-aspartate => L-Aspartate4-semialdehyde + NADP + Phosphate  (cytosol)
   Genes: peg_1997

5. L-Homoserine:NAD+ oxidoreductase, EC 1.1.1.3
   NAD + L-Homoserine <=> NADH + L-Aspartate4-semialdehyde + H+  (cytosol)
   Genes: peg_319

6. L-Homoserine:NADP+ oxidoreductase, EC 1.1.1.3
   L-Homoserine + NADP <=> L-Aspartate4-semialdehyde + H+ + NADPH  (cytosol)
   Genes: peg_319

7. L-O-Phosphoserine phosphohydrolase, EC 3.1.3.3
   H2O + phosphoserine => H+ + L-Serine + Phosphate  (cytosol)
   Genes: peg_1193

8. 5,10-Methylenetetrahydrofolate:glycine hydroxymethyltransferase, EC 2.1.2.1
   5-10-Methylenetetrahydrofolate + Glycine + H2O <=> L-Serine + Tetrahydrofolate  (cytosol)
   Genes: peg_498 or peg_408

9. L-Serine hydro-lyase (adding indoleglycerol-phosphate), EC 4.2.1.20
   Indoleglycerol phosphate + L-Serine <=> H2O + Glyceraldehyde3-phosphate + L-Tryptophan  (cytosol)
   Genes: peg_1951 and peg_1208

10. ATP:L-homoserine O-phosphotransferase, EC 2.7.1.39
   ATP + L-Homoserine <=> ADP + O-Phospho-L-homoserine  (cytosol)
   Genes: peg_2035

11. O-Phospho-L-homoserine phospho-lyase (adding water), EC 4.2.3.1, 4.2.99.2
   H2O + O-Phospho-L-homoserine => H+ + L-Threonine + Phosphate  (cytosol)
   Genes: peg_1028

12. L-threonine ammonia-lyase, EC 4.3.1.19
   L-Threonine => 2-Oxobutyrate + NH3  (cytosol)
   Genes: peg_2067